Fructose and mannose metabolism in Saccharomyces cerevisiae S288C
Subsystem of The Consensus Genome-Scale Metabolic Model of Yeast (hongzhonglu/digital_cell_course), a genome-scale metabolic model of Saccharomyces cerevisiae S288C. It holds 8 reactions and 9 genes.

1. mannose-1-phosphate guanylyltransferase, EC 2.7.7.13
   D-mannose 1-phosphate + GTP + H+ -> diphosphate + GDP-alpha-D-mannose  (cytoplasm)
   Genes: PSA1

2. phosphomannomutase, EC 5.4.2.8
   D-mannose 1-phosphate <-> D-mannose 6-phosphate  (cytoplasm)
   Genes: SEC53

3. mannose-6-phosphate isomerase, EC 5.3.1.8
   D-mannose 6-phosphate <-> D-fructose 6-phosphate  (cytoplasm)
   Genes: PMI40
   Note: alternative MetaNetX ID MNXR124423 (PR #220)

4. 6-phosphofructo-2-kinase, EC 2.7.1.105
   ATP + D-fructose 6-phosphate -> ADP + beta-D-fructose 2,6-bisphosphate + H+  (cytoplasm)
   Genes: PFK26 or PFK27

5. fructose-2,6-bisphosphate 2-phosphatase, EC 3.1.3.46
   beta-D-fructose 2,6-bisphosphate + H2O -> D-fructose 6-phosphate + phosphate  (cytoplasm)
   Genes: YLR345W or FBP26

6. fructose-1-phosphate kinase
   ATP + D-fructose 1-phosphate -> ADP + D-fructose 1,6-bisphosphate + H+  (cytoplasm)

7. ATP:D-fructose-6-phosphate 2-phosphotransferase, EC 2.7.1.105, 3.1.3.46
   ATP + beta-D-Fructose 6-phosphate -> ADP + beta-D-fructose 2,6-bisphosphate + H+  (cytoplasm)
   Genes: YLR345W
   Note: added after new annotation (PR #142)

8. D-glyceraldehyde kinase, EC 2.7.1.28
   ATP + D-glyceraldehyde -> ADP + glyceraldehyde 3-phosphate + H+  (cytoplasm)
   Genes: DAK1 or DAK2
   Note: New rxns from databases curation (PR #304)